Drug metabolism - cytochrome P450 in Mycoplasmoides pneumoniae M1139
Subsystem of 1263763.3 (emmamglass/PATHGENN), a genome-scale metabolic model of Mycoplasmoides pneumoniae M1139. It holds 3 reactions and 1 gene.
The model file names no subsystems; reactions are grouped by the subsystem or pathway that their identifiers have in BiGG, VMH, KEGG or MetaCyc, so a group may be only a fragment of its pathway.
Gene identifiers with a prefix, such as phb:HYN04_09505, appear to be sequence matches in KEGG and can belong to other species.

reaction | equation | compartment | EC | gene rule | PMID
rxn11834_c: 2-phenyl-1,3-propanediol monocarbamate:NAD+ oxidoreductase | 2-Phenyl-1,3-propanediol monocarbamate + NAD ⇌ 3-Carbamoyl-2-phenylpropionaldehyde + NADH + H+ | cytosol | 1.1.1.1 | phb:HYN04_09505 | -
rxn11838_c: 4-hydroxy-5-phenyltetrahydro-1,3-oxazin-2-one:NAD+ oxidoreductase | 4-Hydroxy-5-phenyltetrahydro-1,3-oxazin-2-one + NAD → 5-Phenyl-1,3-oxazinane-2,4-dione + NADH + H+ | cytosol | 1.1.1.1 | phb:HYN04_09505 | -
rxn11809_c: alcophosphamide:NAD+ oxidoreductase | Aldophosphamide + NADH + H+ ⇌ Alcophosphamide + NAD | cytosol | 1.1.1.1 | phb:HYN04_09505 | -